Tyrosine metabolism in an organism or community that the file does not name
Subsystem of NT5049 (franciscozorrilla/melanie_screen_GEMs), a genome-scale metabolic model of an organism or community that the file does not name. It holds 3 reactions and 1 gene.
The model file names no subsystems; reactions are grouped by the subsystem or pathway that their identifiers have in BiGG, VMH, KEGG or MetaCyc, so a group may be only a fragment of its pathway.

- H2O + Nicotinamide adenine dinucleotide + 2-Hydroxy-5-carboxymethylmuconate-Semialdehyde -> 2 H+ + Nicotinamide adenine dinucleotide - reduced + 5-Carboxymethyl-2-hydroxymuconate in the cytosol. 4 carboxy 2 hydroxymuconate 6 semialdehyde dehydrogenase (EC 1.2.1.60), no gene assigned.
- 5-Carboxymethyl-2-hydroxymuconate -> 5-Carboxy-2-oxohept-3-enedioate in the cytosol. 5 carboxymethyl 2 hydroxymuconate delta isomerase (EC 5.3.3.10), no gene assigned.
- 2-Hydroxyhepta-2-4-dienedioate <-> 2-Oxohept-3-ene-1,7-dioate in the cytosol. 2-hydroxyhepta-2,4-diene-1,7-dioate isomerase, encoded by NZ_LR699004_1_1707.